1798.4 (emmamglass/ProbioticsAndWomensHealth): Fructose and mannose metabolism
Organism: Mycobacterium triviale
10 reactions and 13 genes.
The model file names no subsystems; reactions are grouped by the subsystem or pathway that their identifiers have in BiGG, VMH, KEGG or MetaCyc, so a group may be only a fragment of its pathway.
Identifiers like mkr:MKOR_20240 are KEGG genes, often of other species, which seem to stand in for this genome's matching genes.

1. Mannose-1-Phosphate Guanylyltransferase, EC 2.7.7.13
   D-Mannose1-phosphate + GTP => GDP-mannose + PPi  (cytosol)
   Genes: mkr:MKOR_20240

2. beta-D-Fructan fructohydrolase, EC 3.2.1.80
   Levan + H2O <=> D-Fructose  (cytosol)
   Genes: marf:CJ739_2575

3. ATP:D-fructose 6-phosphotransferase, EC 2.7.1.1, 2.7.1.4
   D-Fructose + ATP <=> 6-O-phosphonato-beta-D-fructofuranose + ADP + H+  (cytosol)
   Genes: mkr:MKOR_38760 or micg:GJV80_01630

4. D-mannose-6-phosphate aldose-ketose-isomerase, EC 5.3.1.8
   D-mannose-6-phosphate <=> 6-O-phosphonato-beta-D-fructofuranose  (cytosol)
   Genes: mkr:MKOR_20150 or jte:ASJ30_11140

5. Diphosphate:Beta-D-Fructose-6-Phosphate 1-Phosphotransferase, EC 2.7.1.90
   PPi + 6-O-phosphonato-beta-D-fructofuranose <=> Phosphate + H+ + 1,6-di-O-phosphonato-beta-D-fructofuranose  (cytosol)
   Genes: mkr:MKOR_17880

6. L-Fuculose-1-Phosphate Lactaldehyde-Lyase, EC 4.1.2.17
   L-Fuculose1-phosphate <=> L-Lactaldehyde + Glycerone-phosphate  (cytosol)
   Genes: mkr:MKOR_11210

7. D-Fructose 1-phosphate D-glyceraldehyde-3-phosphate-lyase, EC 4.1.2.13
   D-fructose-1-phosphate <=> Glycerone-phosphate + D-Glyceraldehyde  (cytosol)
   Genes: mkr:MKOR_27140

8. L-Rhamnonate hydro-lyase, EC 4.2.1.90
   L-Rhamnonate => 2-Dehydro-3-deoxy-L-rhamnonate + H2O  (cytosol)
   Genes: bac:BamMC406_6282

9. D-Mannose 6-phosphate 1,6-phosphomutase, EC 5.4.2.8
   D-Mannose1-phosphate <=> D-mannose-6-phosphate  (cytosol)
   Genes: mft:XA26_18710 or mkr:MKOR_21000

10. D-Allose-6-Phosphate Aldose-Ketose-Isomerase, EC 5.3.1.-
   D-Allose 6-phosphate <=> Allulose 6-phosphate  (cytosol)
   Genes: mjd:JDM601_1443